GCA_000742135.1 (dienerlab/2026_strain_course): 5-chloro-3-methyl-catechol degradation
Organism: an organism or community that the file does not name
11 reactions and 1 gene.

1. 2-Chloro-2,5-dihydro-5-oxofuran-2-acetate lyase (decyclizing), EC 5.5.1.7
   2-Chloro-5-oxo-2,5-dihydrofuran-2-acetate <=> H+ + 3-Chloro-cis,cis-muconate  (cytosol)
   Genes: KN046818_1_2293

2. rxn06910, EC 5.5.1.7
   3-Chloro-cis,cis-muconate <=> 4-Carboxymethylenebut-2-en-4-olide + Cl-  (cytosol)
   Genes: KN046818_1_2293
   KEGG R05391; MetaNetX MNXR109539

3. rxn03693, EC 5.5.1.7
   Cl- + trans-2-Chlorodienelactone <=> 2,5-Dichloro-cis,cis-muconate  (cytosol)
   Genes: KN046818_1_2293
   KEGG R05392; MetaNetX MNXR109540

4. 2-chloro-2,5-dihydro-5-oxofuran-2-acetate lyase, EC 5.5.1.7
   2,3,5-Trichloro-cis,cis-muconate <=> Cl- + 2,5-Dichloro-carboxymethylenebut-2-en-4-olide  (cytosol)
   Genes: KN046818_1_2293
   KEGG R06834; MetaNetX MNXR110579

5. 2-chloro-2,5-dihydro-5-oxofuran-2-acetate lyase (decyclizing), EC 5.5.1.7
   2-Chloro-cis,cis-muconate <=> Cl- + trans-4-Carboxymethylenebut-2-en-4-olide  (cytosol)
   Genes: KN046818_1_2293
   KEGG R06840; MetaNetX MNXR110584

6. 2,3,5-trichlorodienelactone lyase (decyclizing), EC 5.5.1.7
   Tetrachloro-cis,cis-muconate <=> Cl- + 2,3,5-Trichlorodienelactone  (cytosol)
   Genes: KN046818_1_2293

7. chloromuconate cycloisomerase, EC 5.5.1.7
   3,5-Dichloro-2-methylmuconolactone <=> H+ + Cl- + 3-Chloro-2-methyldienelactone  (cytosol)
   Genes: KN046818_1_2293

8. chloromuconate cycloisomerase, EC 5.5.1.7
   3,5-Dichloro-2-methylmuconate <=> Cl- + 2-Chloro-5-methyl-cis-dienelactone  (cytosol)
   Genes: KN046818_1_2293

9. 4-Methylmuconolactone lyase (decyclizing), EC 5.5.1.1
   4-Methylmuconolactone <=> H+ + 3-Methyl-cis,cis-muconate  (cytosol)
   Genes: KN046818_1_2293
   KEGG R05300; MetaNetX MNXR109464

10. 5-fluoromuconolactone lyase (decyclizing), EC 5.5.1.7
   H+ + 2-Fluoro-cis,cis-muconate => 5-Fluoromuconolactone  (cytosol)
   Genes: KN046818_1_2293
   KEGG R08119; MetaNetX MNXR111698

11. chloromuconate chloromuconate, EC 5.5.1.7
   H+ + 3,5-Dichloro-2-methylmuconate <=> 3,5-Dichloro-2-methylmuconolactone  (cytosol)
   Genes: KN046818_1_2293